Pathway: Purine metabolism - Bifidobacterium longum DJO10A
KEGG pathway blj00230
Organism: Bifidobacterium longum DJO10A (Prokaryotes > Bacteria > Actinomycetota > Bifidobacterium)
Projected from a reference pathway through KEGG orthologs, so not all of it need apply to this organism.
Class: Metabolism > Nucleotide metabolism

De novo purine biosynthesis, PRPP + glutamine => IMP (module M00048, complete in this genome)
1) 5-Phospho-alpha-D-ribose 1-diphosphate + L-Glutamine => 5-Phosphoribosylamine. 5-Phosphoribosylamine + Diphosphate + L-Glutamate <=> L-Glutamine + 5-Phospho-alpha-D-ribose 1-diphosphate + H2O (R01072, EC 2.4.2.14). Catalysed by amidophosphoribosyltransferase: purF (BLD_0878).
2) 5-Phosphoribosylamine => 5'-Phosphoribosylglycinamide. ATP + 5-Phosphoribosylamine + Glycine <=> ADP + Orthophosphate + 5'-Phosphoribosylglycinamide (R04144, EC 6.3.4.13). Catalysed by phosphoribosylamine---glycine ligase: purD (BLD_0880).
3) 5'-Phosphoribosylglycinamide => 5'-Phosphoribosyl-N-formylglycinamide. Formate + ATP + 5'-Phosphoribosylglycinamide <=> ADP + Orthophosphate + 5'-Phosphoribosyl-N-formylglycinamide (R06974, EC 6.3.1.21). Catalysed by phosphoribosylglycinamide formyltransferase 2: purT (BLD_0859).
4) 5'-Phosphoribosyl-N-formylglycinamide => 2-(Formamido)-N1-(5'-phosphoribosyl)acetamidine. ATP + 5'-Phosphoribosyl-N-formylglycinamide + L-Glutamine + H2O <=> ADP + Orthophosphate + 2-(Formamido)-N1-(5'-phosphoribosyl)acetamidine + L-Glutamate (R04463, EC 6.3.5.3). Catalysed by phosphoribosylformylglycinamidine synthase: purL (BLD_0861).
5) 2-(Formamido)-N1-(5'-phosphoribosyl)acetamidine => Aminoimidazole ribotide. ATP + 2-(Formamido)-N1-(5'-phosphoribosyl)acetamidine <=> ADP + Orthophosphate + Aminoimidazole ribotide (R04208, EC 6.3.3.1). Catalysed by phosphoribosylformylglycinamidine cyclo-ligase: purM (BLD_0879).
6) Aminoimidazole ribotide => 5-Carboxyamino-1-(5-phospho-D-ribosyl)imidazole. ATP + Aminoimidazole ribotide + HCO3- <=> ADP + Orthophosphate + 5-Carboxyamino-1-(5-phospho-D-ribosyl)imidazole (R07404, EC 6.3.4.18). Catalysed by 5-(carboxyamino)imidazole ribonucleotide synthase: purK (BLD_0886).
7) 5-Carboxyamino-1-(5-phospho-D-ribosyl)imidazole <=> 1-(5-Phospho-D-ribosyl)-5-amino-4-imidazolecarboxylate (R07405, EC 5.4.99.18). Catalysed by 5-(carboxyamino)imidazole ribonucleotide mutase: purE (BLD_0887).
8) 1-(5-Phospho-D-ribosyl)-5-amino-4-imidazolecarboxylate <=> 1-(5'-Phosphoribosyl)-5-amino-4-(N-succinocarboxamide)-imidazole. ATP + 1-(5-Phospho-D-ribosyl)-5-amino-4-imidazolecarboxylate + L-Aspartate <=> ADP + Orthophosphate + 1-(5'-Phosphoribosyl)-5-amino-4-(N-succinocarboxamide)-imidazole (R04591, EC 6.3.2.6). Catalysed by phosphoribosylaminoimidazole-succinocarboxamide synthase: purC (BLD_0860).
9) 1-(5'-Phosphoribosyl)-5-amino-4-(N-succinocarboxamide)-imidazole <=> 1-(5'-Phosphoribosyl)-5-amino-4-imidazolecarboxamide. 1-(5'-Phosphoribosyl)-5-amino-4-(N-succinocarboxamide)-imidazole <=> Fumarate + 1-(5'-Phosphoribosyl)-5-amino-4-imidazolecarboxamide (R04559, EC 4.3.2.2). Catalysed by adenylosuccinate lyase: purB (BLD_1978).
10) 1-(5'-Phosphoribosyl)-5-amino-4-imidazolecarboxamide => 1-(5'-Phosphoribosyl)-5-formamido-4-imidazolecarboxamide. 10-Formyltetrahydrofolate + 1-(5'-Phosphoribosyl)-5-amino-4-imidazolecarboxamide <=> Tetrahydrofolate + 1-(5'-Phosphoribosyl)-5-formamido-4-imidazolecarboxamide (R04560, EC 2.1.2.3). Catalysed by phosphoribosylaminoimidazolecarboxamide formyltransferase / IMP cyclohydrolase: purH (BLD_0459).
11) 1-(5'-Phosphoribosyl)-5-formamido-4-imidazolecarboxamide <=> IMP. IMP + H2O <=> 1-(5'-Phosphoribosyl)-5-formamido-4-imidazolecarboxamide (R01127, EC 3.5.4.10). Catalysed by phosphoribosylaminoimidazolecarboxamide formyltransferase / IMP cyclohydrolase: purH.

Guanine ribonucleotide biosynthesis, IMP => GDP,GTP (module M00050, partly present)
1) IMP => Xanthosine 5'-phosphate. IMP + NAD+ + H2O <=> Xanthosine 5'-phosphate + NADH + H+ (R01130, EC 1.1.1.205). Catalysed by IMP dehydrogenase: BLD_0399, guaB (BLD_1899).
2) Xanthosine 5'-phosphate => GMP. ATP + Xanthosine 5'-phosphate + Ammonia <=> AMP + Diphosphate + GMP (R01230, EC 6.3.5.2). Catalysed by GMP synthase (glutamine-hydrolysing): guaA1 (BLD_0702). Alternatively: ATP + Xanthosine 5'-phosphate + L-Glutamine + H2O <=> AMP + Diphosphate + GMP + L-Glutamate (R01231, EC 6.3.5.2). Catalysed by GMP synthase (glutamine-hydrolysing): guaA1.
3) GMP <=> GDP. ATP + GMP <=> ADP + GDP (R00332, EC 2.7.4.8). Catalysed by guanylate kinase: gmk (BLD_0087).
4) GDP <=> GTP. Reaction R00330. No gene is listed for this step.

Adenine ribonucleotide degradation, AMP => Urate (module M00958, partly present)
1) AMP => IMP. Reaction R00181. No gene is listed for this step.
2) IMP => Inosine. IMP + H2O <=> Inosine + Orthophosphate (R01126, EC 3.1.3.5). Catalysed by 5'-nucleotidase: ushA2 (BLD_0036).
3) From the substrate of step 1: AMP => Adenosine. AMP + H2O <=> Adenosine + Orthophosphate (R00183, EC 3.1.3.5). Catalysed by 5'-nucleotidase: ushA2.
4) Adenosine => Inosine. Adenosine + H2O <=> Inosine + Ammonia (R01560, EC 3.5.4.4). Catalysed by purine-nucleoside/S-methyl-5'-thioadenosine phosphorylase / adenosine deaminase: BLD_1083.
5) Inosine <=> Hypoxanthine. Inosine + Orthophosphate <=> Hypoxanthine + alpha-D-Ribose 1-phosphate (R01863, EC 2.4.2.1). Catalysed by purine-nucleoside/S-methyl-5'-thioadenosine phosphorylase / adenosine deaminase: BLD_1083.
6) Hypoxanthine => Xanthine. Reaction R01768 or R01769. No gene is listed for this step.
7) Xanthine => Urate. Reaction R02103 or R02107. No gene is listed for this step.

Adenine ribonucleotide biosynthesis, IMP => ADP,ATP (module M00049, partly present)
1) IMP => N6-(1,2-Dicarboxyethyl)-AMP. GTP + IMP + L-Aspartate <=> GDP + Orthophosphate + N6-(1,2-Dicarboxyethyl)-AMP (R01135, EC 6.3.4.4). Catalysed by adenylosuccinate synthase: purA (BLD_1347).
2) N6-(1,2-Dicarboxyethyl)-AMP => AMP. N6-(1,2-Dicarboxyethyl)-AMP <=> Fumarate + AMP (R01083, EC 4.3.2.2). Catalysed by adenylosuccinate lyase: purB.
3) AMP <=> ADP. ATP + AMP <=> 2 ADP (R00127, EC 2.7.4.3). Catalysed by adenylate kinase: adk (BLD_1728).
4) ADP <=> ATP. Reaction R00331. No gene is listed for this step.

Guanine ribonucleotide degradation, GMP => Urate (module M00959, partly present)
1) GMP => Guanosine. GMP + H2O <=> Guanosine + Orthophosphate (R01227, EC 3.1.3.5). Catalysed by 5'-nucleotidase: ushA2.
2) Guanosine <=> Guanine. Guanosine + Orthophosphate <=> Guanine + alpha-D-Ribose 1-phosphate (R02147, EC 2.4.2.1). Catalysed by purine-nucleoside/S-methyl-5'-thioadenosine phosphorylase / adenosine deaminase: BLD_1083.
3) Guanine => Xanthine. Reaction R01676. No gene is listed for this step.
4) Xanthine => Urate. Reaction R02103 or R02107. No gene is listed for this step.

Further reactions
- D-Ribose 5-phosphate => 5-Phospho-alpha-D-ribose 1-diphosphate. ATP + D-Ribose 5-phosphate <=> AMP + 5-Phospho-alpha-D-ribose 1-diphosphate (R01049, EC 2.7.6.1). Catalysed by ribose-phosphate pyrophosphokinase: prsA1 (BLD_0717), prsA2 (BLD_1221).
- 1-(5'-Phosphoribosyl)-5-amino-4-imidazolecarboxamide <=> 5-Amino-4-imidazolecarboxyamide. 1-(5'-Phosphoribosyl)-5-amino-4-imidazolecarboxamide + Diphosphate <=> 5-Amino-4-imidazolecarboxyamide + 5-Phospho-alpha-D-ribose 1-diphosphate (R04378, EC 2.4.2.7). Catalysed by adenine phosphoribosyltransferase: apt1 (BLD_0455).
- Hypoxanthine => IMP. IMP + Diphosphate <=> Hypoxanthine + 5-Phospho-alpha-D-ribose 1-diphosphate (R01132, EC 2.4.2.8). Catalysed by hypoxanthine phosphoribosyltransferase: hpt (BLD_1847).
- dAMP <=> dADP. ATP + dAMP <=> ADP + dADP (R01547, EC 2.7.4.3). Catalysed by adenylate kinase: adk.
- dAMP <=> Deoxyadenosine. dAMP + H2O <=> Deoxyadenosine + Orthophosphate (R02088, EC 3.1.3.5). Catalysed by 5'-nucleotidase: ushA2.
- AMP <=> Adenine. AMP + Diphosphate <=> Adenine + 5-Phospho-alpha-D-ribose 1-diphosphate (R00190, EC 2.4.2.7). Catalysed by adenine phosphoribosyltransferase: apt1.
- Adenosine <=> Adenine. Adenosine + Orthophosphate <=> Adenine + alpha-D-Ribose 1-phosphate (R01561, EC 2.4.2.1). Catalysed by purine-nucleoside/S-methyl-5'-thioadenosine phosphorylase / adenosine deaminase: BLD_1083.
- Xanthine => Xanthosine 5'-phosphate. Xanthosine 5'-phosphate + Diphosphate <=> Xanthine + 5-Phospho-alpha-D-ribose 1-diphosphate (R02142, EC 2.4.2.22, 2.4.2.8). Catalysed by hypoxanthine phosphoribosyltransferase: hpt; xanthine phosphoribosyltransferase: apt2 (BLD_0628).
- Xanthosine 5'-phosphate => Xanthosine. Xanthosine 5'-phosphate + H2O <=> Xanthosine + Orthophosphate (R02719, EC 3.1.3.5). Catalysed by 5'-nucleotidase: ushA2.
- ADP => P1,P4-Bis(5'-adenosyl)tetraphosphate. ADP + ATP <=> Orthophosphate + P1,P4-Bis(5'-adenosyl)tetraphosphate (R00126, EC 2.7.7.53). Catalysed by ATP adenylyltransferase: hit1 (BLD_0449).
- ADP => dADP. dADP + Thioredoxin disulfide + H2O <=> Thioredoxin + ADP (R02017, EC 1.17.4.1). Catalysed by ribonucleoside-diphosphate reductase alpha chain: nrdA (BLD_1462); ribonucleoside-diphosphate reductase beta chain: nrdF (BLD_1464).
- ATP => 3',5'-Cyclic AMP. ATP <=> 3',5'-Cyclic AMP + Diphosphate (R00089, EC 4.6.1.1). Catalysed by adenylate cyclase: BLD_1116.
- ATP => dATP. ATP + Formate <=> dATP + CO2 + H2O (R11634, EC 1.1.98.6). Catalysed by ribonucleoside-triphosphate reductase (formate): nrdD (BLD_1929).
- Guanine => GMP. GMP + Diphosphate <=> Guanine + 5-Phospho-alpha-D-ribose 1-diphosphate (R01229, EC 2.4.2.22, 2.4.2.8). Catalysed by hypoxanthine phosphoribosyltransferase: hpt; xanthine phosphoribosyltransferase: apt2.
- GDP => dGDP. dGDP + Thioredoxin disulfide + H2O <=> GDP + Thioredoxin (R02019, EC 1.17.4.1). Catalysed by ribonucleoside-diphosphate reductase alpha chain: nrdA; ribonucleoside-diphosphate reductase beta chain: nrdF.
- dGTP => dGMP. dGTP + H2O <=> dGMP + Diphosphate (R01855, EC 3.6.1.-). Catalysed by XTP/dITP diphosphohydrolase: BLD_1030.
- dGMP <=> Deoxyguanosine. dGMP + H2O <=> Deoxyguanosine + Orthophosphate (R01968, EC 3.1.3.5). Catalysed by 5'-nucleotidase: ushA2.
- dGMP <=> dGDP. ATP + dGMP <=> ADP + dGDP (R02090, EC 2.7.4.8). Catalysed by guanylate kinase: gmk.
- N6-Succino-2-amino-2'-deoxyadenylate => dZMP. N6-Succino-2-amino-2'-deoxyadenylate <=> dZMP + Fumarate (R12851, EC 4.3.2.2). Catalysed by adenylosuccinate lyase: purB.
- dZMP => dZDP. dZMP + ATP <=> dZDP + ADP (R12852, EC 2.7.4.8). Catalysed by guanylate kinase: gmk.
- dGTP => Deoxyguanosine. dGTP + H2O <=> Deoxyguanosine + Triphosphate (R01856, EC 3.1.5.1). Catalysed by dGTPase: dgt (BLD_0905).
- GTP => Guanosine 3'-diphosphate 5'-triphosphate. ATP + GTP <=> AMP + Guanosine 3'-diphosphate 5'-triphosphate (R00429, EC 2.7.6.5). Catalysed by GTP diphosphokinase / guanosine-3',5'-bis(diphosphate) 3'-diphosphatase: spoT (BLD_0308); GTP pyrophosphokinase: BLD_0275.
- Guanosine 3'-diphosphate 5'-triphosphate <=> Guanosine 3',5'-bis(diphosphate). Guanosine 3'-diphosphate 5'-triphosphate + H2O <=> Guanosine 3',5'-bis(diphosphate) + Orthophosphate (R03409, EC 3.6.1.11, 3.6.1.40). Catalysed by exopolyphosphatase / guanosine-5'-triphosphate,3'-diphosphate pyrophosphatase: gppA1 (BLD_0772), gppA2 (BLD_1920).
- Guanosine 3',5'-bis(diphosphate) <=> GDP. Guanosine 3',5'-bis(diphosphate) + H2O <=> GDP + Diphosphate (R00336, EC 3.1.7.2). Catalysed by GTP diphosphokinase / guanosine-3',5'-bis(diphosphate) 3'-diphosphatase: spoT.
- GTP => 3',5'-Cyclic GMP. GTP <=> 3',5'-Cyclic GMP + Diphosphate (R00434, EC 4.6.1.1). Catalysed by adenylate cyclase: BLD_1116.
- GTP => dGTP. GTP + Formate <=> dGTP + CO2 + H2O (R11633, EC 1.1.98.6). Catalysed by ribonucleoside-triphosphate reductase (formate): nrdD.
- ITP => IMP. ITP + H2O <=> IMP + Diphosphate (R00720, EC 3.6.1.66). Catalysed by XTP/dITP diphosphohydrolase: BLD_1030.
- ADP-ribose => D-Ribose 5-phosphate. ADP-ribose + H2O <=> AMP + D-Ribose 5-phosphate (R01054, EC 3.6.1.13, 3.6.1.-). Catalysed by ADP-ribose diphosphatase: mutT2 (BLD_0740).
- alpha-D-Ribose 1-phosphate <=> D-Ribose 5-phosphate (R01057, EC 5.4.2.2). Catalysed by phosphoglucomutase: pgm (BLD_1755).
- XTP => Xanthosine 5'-phosphate. XTP + H2O <=> Xanthosine 5'-phosphate + Diphosphate (R02720, EC 3.6.1.66). Catalysed by XTP/dITP diphosphohydrolase: BLD_1030.
- dITP => 2'-Deoxyinosine 5'-phosphate. dITP + H2O <=> 2'-Deoxyinosine 5'-phosphate + Diphosphate (R03531, EC 3.6.1.66). Catalysed by XTP/dITP diphosphohydrolase: BLD_1030.
- Adenylyl sulfate => P1,P4-Bis(5'-adenosyl)tetraphosphate. Adenylyl sulfate + ATP <=> Sulfate + P1,P4-Bis(5'-adenosyl)tetraphosphate (R01618, EC 2.7.7.53). Catalysed by ATP adenylyltransferase: hit1.

Modules complete in this genome
- De novo purine biosynthesis, PRPP + glutamine => IMP (M00048)
- PRPP biosynthesis, ribose-5P => PRPP (M00005)
